One subsystem of human (SysBioChalmers/EnzymeConstrained_humanModels), a genome-scale metabolic model of Homo sapiens: 51 reactions and 27 genes.

reaction | equation | compartment | EC | gene rule | PMID
Lactosylceramide 1, 3-N-Acetyl-Beta-D-Glucosaminyltransferase | LacCer pool + UDP-N-acetylglucosamine → lc3Cer + UDP | cytosol | 2.4.1.206 | B3GNT5 | -
Glucosaminylgalactosylglucosylceramide Beta-Galactosyltransferase | lc3Cer + UDP-galactose → lc4Cer + UDP | cytosol | 2.4.1.86 | (B3GALT2) or (B3GALT1) or (B3GALT5) | -
HMR_0861 | CMP-N-acetylneuraminate + lc4Cer → 3-isoLM1 + CMP | cytosol | 2.4.99.6 | (ST3GAL4) or (ST3GAL3) | -
HMR_0862 | 3-isoLM1 + GDP-L-fucose → fuc-3-isoLM1 + GDP | cytosol | 2.4.1.65 | (FUT5) or (FUT6) or (FUT3) | -
HMR_0863 | GDP-L-fucose + lc4Cer → fuc-Lc4Cer + GDP | cytosol | 2.4.1.65 | (FUT5) or (FUT6) or (FUT3) | -
Galactoside 2-Alpha-L-Fucosyltransferase | GDP-L-fucose + lc4Cer → GDP + IV2Fuc-Lc4Cer | cytosol | 2.4.1.69 | (FUT1) or (FUT2) | -
HMR 0867 | IV2Fuc-Lc4Cer + UDP-N-acetyl-D-galactosamine → type I A glycolipid + UDP | cytosol | 2.4.1.40 | (ABO) or (ENSG00000256062) | -
3-Galactosyl-N-Acetylglucosaminide 4-Alpha-L-Fucosyltransferase | GDP-L-fucose + type I A glycolipid → fucacgalfucgalacglcgalgluside heparan sulfate + GDP | cytosol | 2.4.1.65 | (FUT5) or (FUT6) or (FUT3) | -
Fucosylgalactoside 3-Alpha-Galactosyltransferase | IV2Fuc-Lc4Cer + UDP-galactose → type I B glycolipid + UDP | cytosol | 2.4.1.37 | (ABO) or (ENSG00000256062) | -
3-Galactosyl-N-Acetylglucosaminide 4-Alpha-L-Fucosyltransferase | G00040 + GDP ⇌ GDP-L-fucose + type I B glycolipid | cytosol | 2.4.1.65 | (FUT5) or (FUT6) or (FUT3) | -
HMR_0866 | G00038 + GDP-L-fucose → GDP + type I B glycolipid | cytosol | 2.4.1.69 | (FUT1) or (FUT2) | -
HMR_0871 | GDP-L-fucose + IV2Fuc-Lc4Cer → GDP + IV2Fuc,III4Fuc-Lc4Cer | cytosol | 2.4.1.65 | (FUT5) or (FUT6) or (FUT3) | -
4-Galactosyl-N-Acetylglucosaminide 3-Alpha-L-Fucosyltransferase | GDP-L-fucose + sialyl-3-paragloboside → GDP + IV3NeuAc,III3Fuc-nLc4Cer | cytosol | 2.4.1.152, 2.4.1.- | (FUT9) or (FUT7) or (FUT4) | -
HMR_0880 | GDP-L-fucose + nLc5Cer(G00051) → GDP + type II B antigen | cytosol | 2.4.1.69 | (FUT1) or (FUT2) | -
HMR_0882 | GDP-L-fucose + IV2Fuc-nLc4Cer → GDP + III3,IV2Fuc-nLc4Cer | cytosol | 2.4.1.152, 2.4.1.- | (FUT9) or (FUT7) or (FUT4) | -
HMR_0883 | GDP-L-fucose + paragloboside → GDP + IV2Fuc-nLc4Cer | cytosol | 2.4.1.69 | (FUT1) or (FUT2) | -
HMR_0881 | IV2Fuc-nLc4Cer + UDP-galactose → type II B antigen + UDP | cytosol | 2.4.1.37 | (ABO) or (ENSG00000256062) | -
HMR_0884 | IV2Fuc-nLc4Cer + UDP-N-acetyl-D-galactosamine → type II A antigen + UDP | cytosol | 2.4.1.40 | (ABO) or (ENSG00000256062) | -
HMR_0885 | type II A antigen + UDP-galactose → G00057 + UDP | cytosol | 2.4.1.- | - | -
HMR_0886 | G00057 + GDP-L-fucose → GDP + type III H glycolipid | cytosol | 2.4.1.69 | (FUT1) or (FUT2) | -
HMR_0887 | type III H glycolipid + UDP-N-acetyl-D-galactosamine → type III A glycolipid + UDP | cytosol | 2.4.1.40 | (ABO) or (ENSG00000256062) | -
HMR_0888 | GDP-L-fucose + paragloboside → GDP + III3Fuc-nLc4Cer | cytosol | 2.4.1.152, 2.4.1.65, 2.4.1.- | (FUT5) or (FUT6) or (FUT3) or (FUT9) or (FUT4) | -
HMR_0893 | GDP-L-fucose + nLc8Cer → G00084 + GDP | cytosol | 2.4.1.152, 2.4.1.65, 2.4.1.- | (FUT5) or (FUT6) or (FUT3) or (FUT9) or (FUT4) | -
HMR_0894 | G00084 + GDP-L-fucose → G00085 + GDP | cytosol | 2.4.1.152, 2.4.1.65, 2.4.1.- | (FUT5) or (FUT6) or (FUT3) or (FUT9) or (FUT4) | -
HMR_0895 | G00085 + GDP-L-fucose → G00086 + GDP | cytosol | 2.4.1.152, 2.4.1.65, 2.4.1.- | (FUT5) or (FUT6) or (FUT3) or (FUT9) or (FUT4) | -
HMR_0896 | GDP-L-fucose + nLc6Cer → GDP + V3Fuc-nLc6Cer | cytosol | 2.4.1.152, 2.4.1.65, 2.4.1.- | (FUT5) or (FUT6) or (FUT3) or (FUT9) or (FUT4) | -
HMR_0897 | GDP-L-fucose + V3Fuc-nLc6Cer → GDP + V3Fuc,III3Fuc-nLc6Cer | cytosol | 2.4.1.152, 2.4.1.65, 2.4.1.- | (FUT5) or (FUT6) or (FUT3) or (FUT9) or (FUT4) | -
HMR_0898 | GDP-L-fucose + nLc6Cer → GDP + VI2Fuc-nLc6 | cytosol | 2.4.1.69 | (FUT1) or (FUT2) | -
HMR_0899 | GDP-L-fucose + VI2Fuc-nLc6 → G00081 + GDP | cytosol | 2.4.1.152, 2.4.1.65, 2.4.1.- | (FUT5) or (FUT6) or (FUT3) or (FUT9) or (FUT4) | -
HMR_0900 | G00081 + GDP-L-fucose → G00082 + GDP | cytosol | 2.4.1.152, 2.4.1.65, 2.4.1.- | (FUT5) or (FUT6) or (FUT3) or (FUT9) or (FUT4) | -
HMR_0901 | UDP-galactose + VI2Fuc-nLc6 → G00083 + UDP | cytosol | 2.4.1.37 | (ABO) or (ENSG00000256062) | -
HMR_0902 | UDP-N-acetyl-D-galactosamine + VI2Fuc-nLc6 → G00072 + UDP | cytosol | 2.4.1.40 | (ABO) or (ENSG00000256062) | -
HMR_0903 | G00072 + UDP-galactose → G00073 + UDP | cytosol | 2.4.1.- | - | -
HMR_0904 | G00073 + GDP-L-fucose → G00074 + GDP | cytosol | 2.4.1.69 | (FUT1) or (FUT2) | -
HMR_0905 | G00074 + UDP-N-acetyl-D-galactosamine → type IIIAb + UDP | cytosol | 2.4.1.40 | (ABO) or (ENSG00000256062) | -
Galactoside 2-Alpha-L-Fucosyltransferase | GDP-L-fucose + iso-nLc8Cer → GDP + monofucosyllactoisooctaosylceramide | cytosol | 2.4.1.69 | (FUT1) or (FUT2) | -
Galactoside 2-Alpha-L-Fucosyltransferase | GDP-L-fucose + monofucosyllactoisooctaosylceramide → G00079 + GDP | cytosol | 2.4.1.69 | (FUT1) or (FUT2) | -
4-Galactosyl-N-Acetylglucosaminide 3-Alpha-L-Fucosyltransferase | GDP-L-fucose + nLc6Cer → GDP + III3Fuc-nLc6Cer | cytosol | 2.4.1.152, 2.4.1.65, 2.4.1.- | (FUT5) or (FUT6) or (FUT3) or (FUT9) or (FUT4) | -
HMR_0865 | lc4Cer + UDP-galactose → G00038 + UDP | cytosol | 2.4.1.87 | - | -
HMR 0875 | lc3Cer + UDP-galactose → paragloboside + UDP | cytosol | 2.4.1.- | (B4GALT1) or (B4GALT2) or (B4GALT4) or (B4GALT3) | -
Neolactotetraosylceramide Alpha-2, 3-Sialyltransferase | CMP-N-acetylneuraminate + paragloboside → CMP + sialyl-3-paragloboside | cytosol | 2.4.99.10 | ST3GAL6 | -
Alpha-N-Acetylneuraminate Alpha-2, 8-Sialyltransferase | CMP-N-acetylneuraminate + sialyl-3-paragloboside → 3,8-LD1 + CMP | cytosol | 2.4.99.8 | ST8SIA1 | -
HMR_0879 | paragloboside + UDP-galactose → nLc5Cer(G00051) + UDP | cytosol | 2.4.1.87 | - | -
N-Acetyllactosaminide Beta-1, 3-N-Acetylglucosaminyltransferase | paragloboside + UDP-N-acetylglucosamine → nLc5Cer + UDP | cytosol | 2.4.1.149, 2.4.1.- | (B3GNT2) or (B4GAT1) or (B3GNT4) or (B3GNT3) | -
HMR 0890 | nLc5Cer + UDP-galactose → nLc6Cer + UDP | cytosol | 2.4.1.- | (B4GALT1) or (B4GALT2) or (B4GALT4) or (B4GALT3) | -
HMR_0891 | nLc6Cer + UDP-N-acetylglucosamine → nLc7Cer + UDP | cytosol | 2.4.1.149, 2.4.1.- | (B3GNT2) or (B4GAT1) or (B3GNT4) or (B3GNT3) | -
HMR_0892 | nLc7Cer + UDP-galactose → nLc8Cer + UDP | cytosol | 2.4.1.- | - | -
HMR 0906 | nLc6Cer + UDP-N-acetylglucosamine → G00077 + UDP | cytosol | 2.4.1.150 | GCNT2 | -
HMR 0907 | G00077 + UDP-galactose → iso-nLc8Cer + UDP | cytosol | 2.4.1.- | - | -
HMR 0910 | CMP-N-acetylneuraminate + nLc6Cer → CMP + VI3NeuAc-nLc6Cer | cytosol | 2.4.99.10 | ST3GAL6 | -
UDP-Alpha-D-Galactose:Sphingosine 1-Beta-Galactosyltransferase | sphingosine + UDP-galactose ⇌ psychosine + UDP | cytosol | 2.4.1.23 | - | -

Genes: B3GNT5, B3GALT2, B3GALT1, B3GALT5, ST3GAL4, ST3GAL3, FUT5, FUT6, FUT3, FUT1, FUT2, ABO, ENSG00000256062, B4GALT1, B4GALT2, B4GALT4, B4GALT3, ST3GAL6, ST8SIA1, FUT9, FUT7, FUT4, B3GNT2, B4GAT1, B3GNT4, B3GNT3, GCNT2

Subsystem: Glycosphingolipid biosynthesis-lacto and neolacto series